Folate biosynthesis - Rhodoferax sp. AJA081-3
KEGG pathway rhoa00790
Organism: Rhodoferax sp. AJA081-3 (Prokaryotes > Bacteria > Betaproteobacteria > Rhodoferax)
Projected from a reference pathway through KEGG orthologs, so not all of it need apply to this organism.
Class: Metabolism > Metabolism of cofactors and vitamins

Tetrahydrofolate biosynthesis, GTP => THF (module M00126, complete in this genome):
Step 1: GTP => Formamidopyrimidine nucleoside triphosphate. GTP + H2O <=> Formamidopyrimidine nucleoside triphosphate (R00428, EC 3.5.4.16). Catalysed by GTP cyclohydrolase IA: HZ993_21295.
Step 2: Formamidopyrimidine nucleoside triphosphate => 2,5-Diaminopyrimidine nucleoside triphosphate. Formamidopyrimidine nucleoside triphosphate + H2O <=> 2,5-Diaminopyrimidine nucleoside triphosphate + Formate (R05046, EC 3.5.4.16). Catalysed by GTP cyclohydrolase IA: HZ993_21295.
Step 3: 2,5-Diaminopyrimidine nucleoside triphosphate <=> 2,5-Diamino-6-(5'-triphosphoryl-3',4'-trihydroxy-2'-oxopentyl)-amino-4-oxopyrimidine (R05048, EC 3.5.4.16). Catalysed by GTP cyclohydrolase IA: HZ993_21295.
Step 4: 2,5-Diamino-6-(5'-triphosphoryl-3',4'-trihydroxy-2'-oxopentyl)-amino-4-oxopyrimidine => 7,8-Dihydroneopterin 3'-triphosphate. 7,8-Dihydroneopterin 3'-triphosphate + H2O <=> 2,5-Diamino-6-(5'-triphosphoryl-3',4'-trihydroxy-2'-oxopentyl)-amino-4-oxopyrimidine (R04639, EC 3.5.4.16). Catalysed by GTP cyclohydrolase IA: HZ993_21295.
Step 5: 7,8-Dihydroneopterin 3'-triphosphate => Dihydroneopterin phosphate. 7,8-Dihydroneopterin 3'-triphosphate + H2O <=> Dihydroneopterin phosphate + Diphosphate (R04638, EC 3.6.1.67). Catalysed by dihydroneopterin triphosphate diphosphatase: nudB (HZ993_21280).
Step 6: Dihydroneopterin phosphate => 7,8-Dihydroneopterin. Reaction R04621. No gene is listed for this step.
Alternative to steps 5-6: 7,8-Dihydroneopterin 3'-triphosphate => 7,8-Dihydroneopterin. 7,8-Dihydroneopterin 3'-triphosphate + 3 H2O <=> 7,8-Dihydroneopterin + 3 Orthophosphate (R04620, EC 3.1.3.1). Catalysed by alkaline phosphatase D: HZ993_15210.
Step 7: 7,8-Dihydroneopterin => 6-(Hydroxymethyl)-7,8-dihydropterin. 7,8-Dihydroneopterin <=> Glycolaldehyde + 6-(Hydroxymethyl)-7,8-dihydropterin (R03504, EC 4.1.2.25). Catalysed by 7,8-dihydroneopterin aldolase/epimerase/oxygenase: HZ993_10055.
Step 8: 6-(Hydroxymethyl)-7,8-dihydropterin => 6-Hydroxymethyl-7,8-dihydropterin diphosphate. ATP + 6-(Hydroxymethyl)-7,8-dihydropterin <=> AMP + 6-Hydroxymethyl-7,8-dihydropterin diphosphate (R03503, EC 2.7.6.3). Catalysed by 2-amino-4-hydroxy-6-hydroxymethyldihydropteridine diphosphokinase: folK (HZ993_06750).
Step 9: From the product of step 7: 6-(Hydroxymethyl)-7,8-dihydropterin => Dihydropteroate. 6-(Hydroxymethyl)-7,8-dihydropterin + 4-Aminobenzoate <=> Dihydropteroate + H2O (R03066, EC 2.5.1.15). Catalysed by dihydropteroate synthase: folP (HZ993_01235).
Step 10: From the product of step 8: 6-Hydroxymethyl-7,8-dihydropterin diphosphate => Dihydropteroate. 6-Hydroxymethyl-7,8-dihydropterin diphosphate + 4-Aminobenzoate <=> Diphosphate + Dihydropteroate (R03067, EC 2.5.1.15). Catalysed by dihydropteroate synthase: folP.
Step 11: Dihydropteroate => Dihydrofolate. ATP + Dihydropteroate + L-Glutamate <=> ADP + Orthophosphate + Dihydrofolate (R02237, EC 6.3.2.12, 6.3.2.17). Catalysed by dihydrofolate synthase / folylpolyglutamate synthase: folC (HZ993_22685).
Step 12: Dihydrofolate <=> Tetrahydrofolate. Tetrahydrofolate + NAD+ <=> Dihydrofolate + NADH + H+ (R00936, EC 1.5.1.3). Catalysed by dihydrofolate reductase: HZ993_00615. Alternatively: Tetrahydrofolate + NADP+ <=> Dihydrofolate + NADPH + H+ (R00939, EC 1.5.1.3). Catalysed by dihydrofolate reductase: HZ993_00615.

PreQ1 biosynthesis, GTP => 7-Aminomethyl-7-deazaguanine (module M00988, complete in this genome):
Step 1: GTP => Formamidopyrimidine nucleoside triphosphate. Reaction R00428 (HZ993_21295), as in step 1 of module M00126.
Step 2: Formamidopyrimidine nucleoside triphosphate => 2,5-Diaminopyrimidine nucleoside triphosphate. Reaction R05046 (HZ993_21295), as in step 2 of module M00126.
Step 3: 2,5-Diaminopyrimidine nucleoside triphosphate => 2,5-Diamino-6-(5'-triphosphoryl-3',4'-trihydroxy-2'-oxopentyl)-amino-4-oxopyrimidine. Reaction R05048 (HZ993_21295), as in step 3 of module M00126.
Step 4: 2,5-Diamino-6-(5'-triphosphoryl-3',4'-trihydroxy-2'-oxopentyl)-amino-4-oxopyrimidine => 7,8-Dihydroneopterin 3'-triphosphate. Reaction R04639 (HZ993_21295), as in step 4 of module M00126.
Step 5: 7,8-Dihydroneopterin 3'-triphosphate => 6-Carboxy-5,6,7,8-tetrahydropterin. 7,8-Dihydroneopterin 3'-triphosphate + H2O <=> 6-Carboxy-5,6,7,8-tetrahydropterin + Acetaldehyde + Triphosphate (R09959, EC 4.1.2.50). Catalysed by 6-pyruvoyltetrahydropterin/6-carboxytetrahydropterin synthase: HZ993_16890.
Step 6: 6-Carboxy-5,6,7,8-tetrahydropterin => 7-Carboxy-7-carbaguanine. 6-Carboxy-5,6,7,8-tetrahydropterin <=> 7-Carboxy-7-carbaguanine + Ammonia (R10002, EC 4.3.99.3). Catalysed by 7-carboxy-7-deazaguanine synthase: queE (HZ993_16895).
Step 7: 7-Carboxy-7-carbaguanine => 7-Cyano-7-carbaguanine. 2 ATP + Ammonia + 7-Carboxy-7-carbaguanine <=> 2 AMP + 2 Diphosphate + 7-Cyano-7-carbaguanine (R09978, EC 6.3.4.20). Catalysed by 7-cyano-7-deazaguanine synthase: queC (HZ993_09745).
Step 8: 7-Cyano-7-carbaguanine => 7-Aminomethyl-7-carbaguanine. 7-Aminomethyl-7-carbaguanine + 2 NADP+ <=> 7-Cyano-7-carbaguanine + 2 NADPH + 2 H+ (R07605, EC 1.7.1.13). Catalysed by 7-cyano-7-deazaguanine reductase: queF (HZ993_22270).

Molybdenum cofactor biosynthesis, GTP => molybdenum cofactor (module M00880, complete in this genome):
Step 1: GTP => (8S)-3',8-Cyclo-7,8-dihydroguanosine 5'-triphosphate. GTP + S-Adenosyl-L-methionine + Reduced acceptor <=> (8S)-3',8-Cyclo-7,8-dihydroguanosine 5'-triphosphate + 5'-Deoxyadenosine + L-Methionine + Acceptor (R09394, EC 4.1.99.22). Catalysed by GTP 3',8-cyclase: moaA (HZ993_01475).
Step 2: (8S)-3',8-Cyclo-7,8-dihydroguanosine 5'-triphosphate => Precursor Z. (8S)-3',8-Cyclo-7,8-dihydroguanosine 5'-triphosphate + H2O <=> Precursor Z + Diphosphate (R11372, EC 4.6.1.17). Catalysed by cyclic pyranopterin monophosphate synthase: moaC (HZ993_15730).
Step 3: Precursor Z => Molybdopterin. Precursor Z + 2 Thiocarboxy-[sulfur-carrier protein] <=> Molybdopterin + 2 Sulfur-carrier protein (R09395, EC 2.8.1.12). Catalysed by molybdopterin synthase catalytic subunit: HZ993_03020.
Step 4: Molybdopterin => Adenylated molybdopterin. ATP + Molybdopterin <=> Diphosphate + Adenylated molybdopterin (R09726, EC 2.7.7.75). Catalysed by molybdopterin adenylyltransferase: mog (HZ993_23945).
Step 5: Adenylated molybdopterin => Molybdoenzyme molybdenum cofactor. Adenylated molybdopterin + Molybdate <=> Molybdoenzyme molybdenum cofactor + AMP + H2O (R09735, EC 2.10.1.1). Catalysed by molybdopterin molybdotransferase: HZ993_03050.

Further reactions:
GTP => 2,5-Diamino-6-(5-phospho-D-ribosylamino)pyrimidin-4(3H)-one. GTP + 4 H2O <=> Formate + 2,5-Diamino-6-(5-phospho-D-ribosylamino)pyrimidin-4(3H)-one + 2 Orthophosphate (R00425, EC 3.5.4.25). Catalysed by 3,4-dihydroxy 2-butanone 4-phosphate synthase / GTP cyclohydrolase II: ribB (HZ993_05515).
7,8-Dihydroneopterin 3'-triphosphate => 6-Pyruvoyltetrahydropterin. 7,8-Dihydroneopterin 3'-triphosphate <=> 6-Pyruvoyltetrahydropterin + Triphosphate (R04286, EC 4.2.3.12). Catalysed by 6-pyruvoyltetrahydropterin/6-carboxytetrahydropterin synthase: HZ993_16890.
7,8-Dihydroneopterin => 7,8-Dihydroxanthopterin. 7,8-Dihydroneopterin + Oxygen <=> 7,8-Dihydroxanthopterin + Formate + Glycolaldehyde (R11037, EC 1.13.11.81). Catalysed by 7,8-dihydroneopterin aldolase/epimerase/oxygenase: HZ993_10055.
7,8-Dihydroneopterin <=> 7,8-Dihydromonapterin (R11073, EC 5.1.99.8). Catalysed by 7,8-dihydroneopterin aldolase/epimerase/oxygenase: HZ993_10055.
Dihydrofolate <=> Folate. Dihydrofolate + NAD+ <=> Folate + NADH + H+ (R02235, EC 1.5.1.3). Catalysed by dihydrofolate reductase: HZ993_00615.
Folate => Tetrahydrofolate. Tetrahydrofolate + 2 NAD+ <=> Folate + 2 NADH + 2 H+ (R00937, EC 1.5.1.3). Catalysed by dihydrofolate reductase: HZ993_00615.
Tetrahydrofolate <=> THF-L-glutamate. ATP + Tetrahydrofolate + L-Glutamate <=> ADP + Orthophosphate + THF-L-glutamate (R00942, EC 6.3.2.17). Catalysed by dihydrofolate synthase / folylpolyglutamate synthase: folC.
Folate => Tetrahydrofolate. Tetrahydrofolate + 2 NADP+ <=> Folate + 2 NADPH + 2 H+ (R00940, EC 1.5.1.3). Catalysed by dihydrofolate reductase: HZ993_00615.
Dihydrofolate <=> Folate. Dihydrofolate + NADP+ <=> Folate + NADPH + H+ (R02236, EC 1.5.1.3). Catalysed by dihydrofolate reductase: HZ993_00615.
Tetrahydrobiopterin => 4a-Hydroxytetrahydrobiopterin. L-Phenylalanine + Tetrahydrobiopterin + Oxygen <=> L-Tyrosine + 4a-Hydroxytetrahydrobiopterin (R07211, EC 1.14.16.1). Catalysed by phenylalanine-4-hydroxylase: HZ993_02855.
4a-Hydroxytetrahydrobiopterin => Dihydrobiopterin. 4a-Hydroxytetrahydrobiopterin <=> Dihydrobiopterin + H2O (R04734, EC 4.2.1.96). Catalysed by 4a-hydroxytetrahydrobiopterin dehydratase: HZ993_02860.
7,8-Dihydrobiopterin => Tetrahydrobiopterin. Tetrahydrobiopterin + NADP+ <=> 7,8-Dihydrobiopterin + NADPH + H+ (R11765, EC 1.5.1.3). Catalysed by dihydrofolate reductase: HZ993_00615.
Molybdoenzyme molybdenum cofactor => Guanylyl molybdenum cofactor. Molybdoenzyme molybdenum cofactor + GTP <=> Guanylyl molybdenum cofactor + Diphosphate (R11581, EC 2.7.7.77). Catalysed by molybdenum cofactor guanylyltransferase: mobA (HZ993_03270).
Molybdoenzyme molybdenum cofactor => Cytidylyl molybdenum cofactor. Molybdoenzyme molybdenum cofactor + CTP <=> Cytidylyl molybdenum cofactor + Diphosphate (R11582, EC 2.7.7.76). Catalysed by molybdenum cofactor cytidylyltransferase: HZ993_03890.
THF-polyglutamate <=> THF-polyglutamate. ATP + THF-polyglutamate(n) + L-Glutamate <=> ADP + Orthophosphate + THF-polyglutamate(n+1) (R04241, EC 6.3.2.17). Catalysed by dihydrofolate synthase / folylpolyglutamate synthase: folC.

Compounds on the reference map, across all species:
GTP; Tetrahydrofolate; 5-Phospho-alpha-D-ribose 1-diphosphate; 4-Hydroxybenzoate; Chorismate; Glycolaldehyde; Dihydrobiopterin; Tetrahydrobiopterin; Dihydrofolate; Folate; 4-Aminobenzoate; Sepiapterin; Dihydropteroate; 5,6,7,8-Tetrahydromethanopterin; 6-(Hydroxymethyl)-7,8-dihydropterin; 2,5-Diamino-6-(5-phospho-D-ribosylamino)pyrimidin-4(3H)-one; Pyrimidodiazepine; 7,8-Dihydrobiopterin; THF-polyglutamate; 6-Pyruvoyltetrahydropterin; 6-Lactoyl-5,6,7,8-tetrahydropterin; 6-Hydroxymethyl-7,8-dihydropterin diphosphate; 7,8-Dihydroneopterin; 7,8-Dihydroneopterin 3'-triphosphate; Formamidopyrimidine nucleoside triphosphate; 2,5-Diaminopyrimidine nucleoside triphosphate; Molybdopterin; Dihydroneopterin phosphate; Neopterin; 7,8-Dihydromethanopterin; 2,5-Diamino-6-(5'-triphosphoryl-3',4'-trihydroxy-2'-oxopentyl)-amino-4-oxopyrimidine; Biopterin; THF-L-glutamate; 4-Amino-4-deoxychorismate; 4a-Hydroxytetrahydrobiopterin; 7-Cyano-7-carbaguanine; 7-Aminomethyl-7-carbaguanine; Molybdoenzyme molybdenum cofactor; Precursor Z; Tetrahydrosarcinapterin; Adenylated molybdopterin; Guanylyl molybdenum cofactor; 6-Carboxy-5,6,7,8-tetrahydropterin; 7-Carboxy-7-carbaguanine; L-threo-Tetrahydrobiopterin; 4-(beta-D-Ribofuranosyl)aniline 5'-phosphate; N-[(7,8-Dihydropterin-6-yl)methyl]-4-(beta-D-ribofuranosyl)aniline 5'-phosphate; 7,8-Dihydroneopterin 2'-phosphate; 7,8-Dihydroneopterin 2',3'-cyclic phosphate; 5,6,7,8-Tetrahydromonapterin; 7,8-Dihydromonapterin; 7,8-Dihydroxanthopterin; 7,8-Dihydromonapterin 3'-triphosphate; 4-(beta-D-Ribofuranosyl)phenol 5'-phosphate; (8S)-3',8-Cyclo-7,8-dihydroguanosine 5'-triphosphate; Cytidylyl molybdenum cofactor; Thio-molybdenum cofactor; 6-(1'-Hydroxy-2'-oxopropyl)-tetrahydropterin

Modules complete in this genome:
Tetrahydrofolate biosynthesis, GTP => THF (M00126)
Molybdenum cofactor biosynthesis, GTP => molybdenum cofactor (M00880)
PreQ1 biosynthesis, GTP => 7-Aminomethyl-7-deazaguanine (M00988)

Related pathways:
Purine metabolism; Benzoate degradation; Phenylalanine, tyrosine and tryptophan biosynthesis; One carbon pool by folate; Methane metabolism
